Galactose metabolism in Listeria monocytogenes FSL R2-561
Subsystem of AGORA 1.03 Listeria monocytogenes FSL R2-561, a genome-scale metabolic model of Listeria monocytogenes FSL R2-561. It holds 7 reactions and 6 genes.

- Galactitol 1-phosphate + Nicotinamide adenine dinucleotide <-> proton + Nicotinamide adenine dinucleotide - reduced + D-Tagatose 6-phosphate in the cytosol. Galactitol-1-phosphate dehydrogenase (EC 1.1.1.251, 1.1.1.), encoded by 393126.8.peg.2759 or 393126.8.peg.519 or 393126.8.peg.2760.
- Water + Lactose -> D-Galactose + D-glucose in the cytosol. b-galactosidase (EC 3.2.1.108, 3.2.1.23), no gene assigned.
- ATP + D-Galactose -> ADP + (2R,3R,4S,5R,6R)-3,4,5-trihydroxy-6-(hydroxymethyl)oxan-2-yl phosphate + proton in the cytosol. Galactokinase, no gene assigned.
- (2R,3R,4S,5R,6R)-3,4,5-trihydroxy-6-(hydroxymethyl)oxan-2-yl phosphate + UDPglucose <-> D-Glucose 1-phosphate + UDP-D-galactose(2-) in the cytosol. UDPglucose-Hexose-1-Phosphate Uridylyltransferase (EC 2.7.7.12), no gene assigned.
- D-Glucose 1-phosphate + proton + UTP <-> Diphosphate + UDPglucose in the cytosol. UTP-Glucose-1-Phosphate Uridylyltransferase, encoded by 393126.8.peg.1108.
- UDPglucose <-> UDP-D-galactose(2-) in the cytosol. UDPglucose 4-Epimerase (EC 5.1.3.2), encoded by 393126.8.peg.2564.
- D-Tagatose 1,6-biphosphate <-> Dihydroxyacetone phosphate + Glyceraldehyde 3-phosphate in the cytosol. Tagatose-bisphosphate aldolase (EC 4.1.2.40), encoded by 393126.8.peg.2223.

Genes: 393126.8.peg.1108, 393126.8.peg.2759, 393126.8.peg.519, 393126.8.peg.2760, 393126.8.peg.2223, 393126.8.peg.2564